259.5 (emmamglass/ProbioticsAndWomensHealth): Transport
Organism: Sphingobacterium thalpophilum
36 reactions.
The model file names no subsystems; reactions are grouped by the subsystem or pathway that their identifiers have in BiGG, VMH, KEGG or MetaCyc, so a group may be only a fragment of its pathway.

1. Biotin ABC transporter
   BIOT [extracellular] + H2O [extracellular] + ATP [cytosol] -> ADP [cytosol] + Phosphate [cytosol] + H+ [cytosol] + BIOT [cytosol]

2. Rxnbwi-115367.Ce
   Co2+ [extracellular] + H2O [extracellular] + ATP [cytosol] <-> ADP [cytosol] + Phosphate [cytosol] + H+ [cytosol] + Co2+ [cytosol]

3. Mg2+-Importing Atpase, EC 3.6.3.2, 7.2.2.m
   Mg [extracellular] + H2O [extracellular] + ATP [cytosol] -> ADP [cytosol] + Phosphate [cytosol] + H+ [cytosol] + Mg [cytosol]

4. TRANS-RXN-227.cm
   Citrulline [extracellular] <-> Citrulline [cytosol]

5. Light_rxn_1
   2 NADPH [cytosol] + O2 [cytosol] + 14 H+ [cytosol] -> 12 H+ [extracellular] + 2 H2O [extracellular] + 2 NADP [cytosol]

6. calcium efflux  via ABC system, EC 3.6.3.-, 3.6.3.8, 7.2.2.h
   Ca2+ [extracellular] + H2O [extracellular] + ATP [cytosol] <-> Ca2+ [cytosol] + ADP [cytosol] + Phosphate [cytosol] + H+ [cytosol]

7. JM_Cre_733
   Oxaloacetate [extracellular] + H+ [extracellular] + Citrate [extracellular] <-> Oxaloacetate [cytosol] + H+ [cytosol] + Citrate [cytosol]

8. Cotransport of L-leucine and H+
   2 L-Leucine [extracellular] + 2 H+ [extracellular] <-> 2 H+ [cytosol] + 2 L-Leucine [cytosol]

9. Cotransport of L-cysteine and H+
   2 L-Cysteine [extracellular] + 2 H+ [extracellular] <-> 2 H+ [cytosol] + 2 L-Cysteine [cytosol]

10. deoxyadenosine transport via diffusion (extracellular to periplasm)
   Deoxyadenosine [extracellular] <-> Deoxyadenosine [cytosol]

11. Abc-Type Manganese Permease Complex, EC 3.6.3.35, 3.A.1.15.-, 7.2.2.c
   Mn2+ [extracellular] + H2O [extracellular] + ATP [cytosol] <-> Mn2+ [cytosol] + ADP [cytosol] + Phosphate [cytosol] + H+ [cytosol]

12. Oxaloacetate Decarboxylase (na pump)
   Oxaloacetate [extracellular] + H+ [extracellular] + 2 Na+ [extracellular] <-> 2 Na+ [cytosol] + CO2 [cytosol] + Pyruvate [cytosol]

13. Phosphate-Transporting Atpase, EC 3.6.3.27, 3.A.1.7.-, 7.3.2.1
   Phosphate [extracellular] + H2O [extracellular] + ATP [cytosol] -> ADP [cytosol] + 2 Phosphate [cytosol] + H+ [cytosol]

14. Chloride/Proton Antiport
   2 Cl- [extracellular] + H+ [extracellular] <-> H+ [cytosol] + 2 Cl- [cytosol]

15. Nonpolar-Amino-Acid-Transporting Atpase, EC 3.6.3.22
   L-Tryptophan [extracellular] + H2O [extracellular] + ATP [cytosol] -> ADP [cytosol] + Phosphate [cytosol] + L-Tryptophan [cytosol] + H+ [cytosol]

16. Light_rxn_2
   3 ADP [cytosol] + 3 Phosphate [extracellular] + 14 H+ [extracellular] <-> 3 H2O [cytosol] + 3 ATP [cytosol] + 11 H+ [cytosol]

17. Cotransport of L-methionine and H+
   2 L-Methionine [extracellular] + 2 H+ [extracellular] <-> 2 L-Methionine [cytosol] + 2 H+ [cytosol]

18. deoxycytidine transport via diffusion (extracellular to periplasm)
   Deoxycytidine [extracellular] <-> Deoxycytidine [cytosol]

19. Folate Transport (Plasma Membrane)
   Folate [extracellular] <-> Folate [cytosol]

20. Nonpolar-Amino-Acid-Transporting Atpase, EC 3.6.3.22
   L-Valine [extracellular] + H2O [extracellular] + ATP [cytosol] -> ADP [cytosol] + Phosphate [cytosol] + H+ [cytosol] + L-Valine [cytosol]

21. Vitamin B6 Transport (Plasma Membrane)
   Pyridoxol [extracellular] <-> Pyridoxol [cytosol]

22. Cotransport of L-phenylalanine and H+
   2 L-Phenylalanine [extracellular] + 2 H+ [extracellular] <-> 2 L-Phenylalanine [cytosol] + 2 H+ [cytosol]

23. Thiamine Transport Via Abc System, EC 7.6.2.p
   Thiamin [extracellular] + H2O [extracellular] + ATP [cytosol] -> ADP [cytosol] + Phosphate [cytosol] + H+ [cytosol] + Thiamin [cytosol]

24. aspartate-glutamate peroxisomal shuttle
   L-Glutamate [extracellular] + L-Aspartate [extracellular] <-> L-Glutamate [cytosol] + L-Aspartate [cytosol]

25. -
   L-Glutamate [extracellular] + L-Proline [extracellular] <-> L-Glutamate [cytosol] + L-Proline [cytosol]

26. Cotransport of L-histidine and H+
   2 H+ [extracellular] + 2 L-Histidine [extracellular] <-> 2 H+ [cytosol] + 2 L-Histidine [cytosol]

27. Cotransport of L-alanine and H+
   2 L-Alanine [extracellular] + 2 H+ [extracellular] <-> 2 L-Alanine [cytosol] + 2 H+ [cytosol]

28. Trans-Rxnbwi-115637.Ce.Maizeexp.Asn_Asn
   H+ [extracellular] + L-Asparagine [extracellular] <-> H+ [cytosol] + L-Asparagine [cytosol]

29. Trans-Rxnbwi-115362.Ce.Maizeexp.Thr_Thr
   L-Threonine [extracellular] <-> L-Threonine [cytosol]

30. Trans-Rxnbwi-115637.Ce.Maizeexp.Tyr_Tyr, EC 2.A.3.1.-
   L-Tyrosine [extracellular] + H+ [extracellular] <-> H+ [cytosol] + L-Tyrosine [cytosol]

31. L-lysine transport via diffusion (extracellular to periplasm)
   L-Lysine [extracellular] <-> L-Lysine [cytosol]

32. Cotransport of L-glycine and H+
   2 Glycine [extracellular] + 2 H+ [extracellular] <-> 2 Glycine [cytosol] + 2 H+ [cytosol]

33. Cotransport of L-serine and H+
   2 L-Serine [extracellular] + 2 H+ [extracellular] <-> 2 L-Serine [cytosol] + 2 H+ [cytosol]

34. sodium independent glutamine/arginine exchange
   L-Arginine [extracellular] + L-Glutamine [extracellular] <-> L-Arginine [cytosol] + L-Glutamine [cytosol]

35. L-isoleucine transport via diffusion (extracellular to periplasm)
   L-Isoleucine [extracellular] <-> L-Isoleucine [cytosol]

36. D-Glucose Transport Via Pep:Pyr Pts
   D-Glucose [extracellular] + Phosphoenolpyruvate [cytosol] -> Pyruvate [cytosol] + D-glucose-6-phosphate [cytosol]